superpathway of chorismate metabolism in Lactiplantibacillus plantarum
Subsystem of Lactobacillus plantarum strain Nizo1839 (Tjmoutinho/Lactobacillus), a genome-scale metabolic model of Lactiplantibacillus plantarum. It holds 3 reactions and 2 genes.
The model file names no subsystems; reactions are grouped by the subsystem or pathway that their identifiers have in BiGG, VMH, KEGG or MetaCyc, so a group may be only a fragment of its pathway.

- H2O + GTP -> Formate + H+ + 7,8-Dihydroneopterin 3'-triphosphate in the cytosol. GTP 7,8-8,9-dihydrolase (EC 3.5.4.16), encoded by 1590_._229_._peg_._3063 or 1590_._229_._peg_._992.
- 1-4-Dihydroxy-2-naphthoate + Farnesylfarnesylgeraniol -> CO2 + PPi + 2-Demethylmenaquinol 8 in the cytosol. 1,4-dihydroxy-2-naphthoate octaprenyltransferase (EC 2.5.1.74), no gene assigned.
- S-Adenosyl-L-methionine + 2-Demethylmenaquinol 8 -> S-Adenosyl-homocysteine + H+ + Menaquinol 8 in the cytosol. S-adenosylmethione:2-demthylmenaquinole methyltransferase (menaquinone 8) (EC 2.1.1.163), no gene assigned.

Genes: 1590_._229_._peg_._3063, 1590_._229_._peg_._992